Benzoate degradation - Rhizobium sp. Pop5
KEGG pathway rhip00362
Organism: Rhizobium sp. Pop5 (Prokaryotes > Bacteria > Alphaproteobacteria > Rhizobium)
The steps and any description are KEGG's general ones. This genome's genes are matched to them by orthology.
Only part of this genome's gene assignments is listed here.
Class: Metabolism > Xenobiotics biodegradation and metabolism

Reactions
  2-Oxo-2,3-dihydrofuran-5-acetate => 3-Oxoadipate. 2-Oxo-2,3-dihydrofuran-5-acetate + H2O <=> 3-Oxoadipate (R02991, EC 3.1.1.24). Catalysed by 3-oxoadipate enol-lactonase: pcaD (NE852_24180).
  Cyclohexane-1-carboxylate => trans-4-Hydroxycyclohexanecarboxylate. Cyclohexane-1-carboxylate + 2 Reduced ferredoxin + Oxygen + 2 H+ <=> trans-4-Hydroxycyclohexanecarboxylate + 2 Oxidized ferredoxin + H2O (R13327, EC 1.14.15.40). Catalysed by ferredoxin, 2Fe-2S: NE852_11420.
  3-Oxoadipyl-CoA => Succinyl-CoA + Acetyl-CoA. Succinyl-CoA + Acetyl-CoA <=> CoA + 3-Oxoadipyl-CoA (R00829, EC 2.3.1.174). Catalysed by 3-oxoadipyl-CoA thiolase: pcaF (NE852_24520).
  3,4-Dihydroxybenzoate => 3-Carboxy-cis,cis-muconate. 3,4-Dihydroxybenzoate + Oxygen <=> 3-Carboxy-cis,cis-muconate (R01631, EC 1.13.11.3). Catalysed by protocatechuate 3,4-dioxygenase, alpha subunit: pcaG (NE852_24165); protocatechuate 3,4-dioxygenase, beta subunit: pcaH (NE852_24170).
  3-Carboxy-cis,cis-muconate => 2-Carboxy-2,5-dihydro-5-oxofuran-2-acetate. 2-Carboxy-2,5-dihydro-5-oxofuran-2-acetate <=> 3-Carboxy-cis,cis-muconate (R03307, EC 5.5.1.2). Catalysed by 3-carboxy-cis,cis-muconate cycloisomerase: NE852_24160.
  Parapyruvate => Pyruvate. Parapyruvate <=> 2 Pyruvate (R00008, EC 4.1.3.17). Catalysed by 4-hydroxy-4-methyl-2-oxoglutarate aldolase: NE852_30925.
  4-Hydroxybenzoate <=> 3,4-Dihydroxybenzoate. 4-Hydroxybenzoate + Oxygen + NADPH + H+ <=> 3,4-Dihydroxybenzoate + NADP+ + H2O (R01298, EC 1.14.13.2). Catalysed by p-hydroxybenzoate 3-monooxygenase: pobA (NE852_18055).
  4-Carboxy-4-hydroxy-2-oxoadipate <=> Oxaloacetate + Pyruvate (R00350, EC 4.1.3.17). Catalysed by 4-hydroxy-4-methyl-2-oxoglutarate aldolase: NE852_30925.
